One subsystem of AGORA2 Acinetobacter baumannii MDR TJ, a genome-scale metabolic model of Acinetobacter baumannii MDR TJ, version 2.01: 4 reactions and 8 genes.

1. Malonate decarboxylase, EC 4.1.1.89
   Malonate + proton → Acetate + Carbon dioxide  (cytosol)
   Genes: unknown gene and ABTJ_RS11090 and ABTJ_RS11080 and ABTJ_RS11070 and ABTJ_RS11075 and unknown genes
   MetaNetX MNXR8903

2. NADPH protein-disulfide oxidoreductase
   Nicotinamide adenine dinucleotide phosphate + Protein dithiol ⇌ proton + Nicotinamide adenine dinucleotide phosphate - reduced + Protein disulfide  (cytosol)
   Genes: ABTJ_RS00665
   MetaNetX MNXR7442

3. Tricarballylate oxidase
   Ubiquinone-8 + Tricarballylate → cis-Aconitate + Ubiquinol-8  (cytosol)
   Genes: ABTJ_RS15350 and ABTJ_RS15345
   MetaNetX MNXR80843

4. Peptide-methionine thioredoxin-disulfide S-oxidoreductase
   Water + Peptide-L-methionine + Oxidized thioredoxin ⇌ Peptide-L-methionine (R)-S-oxide + Reduced thioredoxin  (cytosol)
   Genes: ABTJ_RS10845
   MetaNetX MNXR85179

Subsystem: Others